# Cardiolipin Biosynthesis CL(a-13:0/i-19:0/i-19:0/i-14:0) (SMP0047754, PW048660)

Organism: Homo sapiens
Category: Disease

## Description
Cardiolipin (CL) is an important component of the inner mitochondrial membrane where it constitutes about 20% of the total lipid composition. It is essential for the optimal function of numerous enzymes that are involved in mitochondrial energy metabolism. (Wikipedia) Cardiolipin biosynthesis occurs mainly in the mitochondria, but there also exists an alternative synthesis route for CDP-diacylglycerol that takes place in the endoplasmic reticulum. This second route may supplement this pathway. All membrane-localized enzymes are coloured dark green in the image. First, dihydroxyacetone phosphate (or glycerone phosphate) from glycolysis is used by the cytosolic enzyme glycerol-3-phosphate dehydrogenase [NAD(+)] to synthesize sn-glycerol 3-phosphate. Second, the mitochondrial outer membrane enzyme glycerol-3-phosphate acyltransferase esterifies an acyl-group to the sn-1 position of sn-glycerol 3-phosphate to form 1-acyl-sn-glycerol 3-phosphate (lysophosphatidic acid or LPA). Third, the enzyme 1-acyl-sn-glycerol-3-phosphate acyltransferase converts LPA into phosphatidic acid (PA or 1,2-diacyl-sn-glycerol 3-phosphate) by esterifying an acyl-group to the sn-2 position of the glycerol backbone. PA is then transferred to the inner mitochondrial membrane to continue cardiolipin synthesis. Fourth, magnesium-dependent phosphatidate cytidylyltransferase catalyzes the conversion of PA into CDP-diacylglycerol. Fifth, CDP-diacylglycerol--glycerol-3-phosphate 3-phosphatidyltransferase synthesizes phosphatidylglycerophosphate (PGP). Sixth, phosphatidylglycerophosphatase and protein-tyrosine phosphatase dephosphorylates PGP to form phosphatidylglycerol (PG). Last, cardiolipin synthase catalyzes the synthesis of cardiolipin by transferring a phosphatidyl group from a second CDP-diacylglycerol to PG. It requires a divalent metal cation cofactor. Newly synthesized cardiolipins undergo remodeling, a process carried out by the enzyme tafazzin. A mutated tafazzin gene disrupts this post-synthetic remodeling and causes Barth syndrome (BTHS), an X-linked human disease (PMID: 16973164). BTHS patients seem to lack acyl specificity and consequently, many potential cardiolipin species can exist (PMID: 16226238).

## Proteins
Phosphatidate cytidylyltransferase 2 (CDS2, O95674); Cardiolipin synthase (CRLS1, Q9UJA2); CDP-diacylglycerol--glycerol-3-phosphate 3-phosphatidyltransferase, mitochondrial (PGS1, Q32NB8); Glycerol-3-phosphate acyltransferase 1, mitochondrial (GPAM, Q9HCL2); Glycerol-3-phosphate dehydrogenase [NAD(+)], cytoplasmic (GPD1, P21695); Phosphatidylglycerophosphatase and protein-tyrosine phosphatase 1 (PTPMT1, Q8WUK0); 1-acyl-sn-glycerol-3-phosphate acyltransferase epsilon (AGPAT5, Q9NUQ2)

## Metabolites
Anteisotridecanoyl-CoA; CDP-DG(a-13:0/i-19:0); CDP-DG(i-19:0/i-14:0); CL(a-13:0/i-19:0/i-19:0/i-14:0); Coenzyme A; Cytidine monophosphate; Cytidine triphosphate; Dihydroxyacetone phosphate; Glycerol 3-phosphate; Hydrogen Ion; Isononadecanoyl-CoA; LPA(a-13:0/0:0); NAD; NADH; PA(a-13:0/i-19:0); PG(a-13:0/i-19:0); PGP(a-13:0/i-19:0); Phosphate; Pyrophosphate; Water

## Reactions
1. NADH + Dihydroxyacetone phosphate + Hydrogen Ion => NAD + Glycerol 3-phosphate; enzyme: Glycerol-3-phosphate dehydrogenase [NAD(+)], cytoplasmic (GPD1)
2. Anteisotridecanoyl-CoA + Glycerol 3-phosphate => Coenzyme A + LPA(a-13:0/0:0); enzyme: Glycerol-3-phosphate acyltransferase 1, mitochondrial (GPAM)
3. LPA(a-13:0/0:0) + Isononadecanoyl-CoA => Coenzyme A + PA(a-13:0/i-19:0); enzyme: 1-acyl-sn-glycerol-3-phosphate acyltransferase epsilon (AGPAT5)
4. Cytidine triphosphate + PA(a-13:0/i-19:0) => CDP-DG(a-13:0/i-19:0) + Pyrophosphate; enzyme: Phosphatidate cytidylyltransferase 2 (CDS2); EC 2.7.7.41
5. CDP-DG(a-13:0/i-19:0) + Glycerol 3-phosphate => Cytidine monophosphate + PGP(a-13:0/i-19:0); enzyme: CDP-diacylglycerol--glycerol-3-phosphate 3-phosphatidyltransferase, mitochondrial (PGS1); EC 2.7.8.5
6. Water + PGP(a-13:0/i-19:0) => PG(a-13:0/i-19:0) + Phosphate; enzyme: Phosphatidylglycerophosphatase and protein-tyrosine phosphatase 1 (PTPMT1)
7. PG(a-13:0/i-19:0) + CDP-DG(i-19:0/i-14:0) => Cytidine monophosphate + CL(a-13:0/i-19:0/i-19:0/i-14:0); enzyme: Cardiolipin synthase (CRLS1)

## Linked pathways
Glycolysis via Dihydroxyacetone phosphate

## References
PMID 16678169, PMID 21173190, PMID 22409430, PMID 18238778, PMID 16460752, PMID 24549054, PMID 7772607, PMID 14702039, PMID 17974005